Pathway: Cyanoamino acid metabolism - Lactobacillus amylovorus GRL1118
KEGG pathway lay00460
Organism: Lactobacillus amylovorus GRL1118 (Prokaryotes > Bacteria > Bacilli > Lactobacillus)
Projected from a reference pathway through KEGG orthologs, so not all of it need apply to this organism.
Class: Metabolism > Metabolism of other amino acids

Reactions
* L-Aspartate => L-Asparagine. ATP + L-Aspartate + Ammonia <=> AMP + Diphosphate + L-Asparagine (R00483, EC 6.3.1.1). Catalysed by aspartate--ammonia ligase: LAB52_09335.
* L-Asparagine => L-Aspartate. L-Asparagine + H2O <=> L-Aspartate + Ammonia (R00485, EC 3.5.1.1). Catalysed by L-asparaginase: LAB52_08455.
* Glycine <=> L-Serine. 5,10-Methylenetetrahydrofolate + Glycine + H2O <=> Tetrahydrofolate + L-Serine (R00945, EC 2.1.2.1). Catalysed by glycine hydroxymethyltransferase: glyA (LAB52_01285).
